# Carbon metabolism - Astyanax mexicanus (Mexican tetra)
KEGG pathway amex01200
Organism: Astyanax mexicanus (Mexican tetra) (Eukaryotes > Animals > Fishes > Characiformes)
Derived from the reference map by orthology, which does not show that the pathway is active here.
Class: Pathway map

Carbon metabolism is the most basic aspect of life. This map presents an overall view of central carbon metabolism, where the number of carbons is shown for each compound denoted by a circle, excluding a cofactor (CoA, CoM, THF, or THMPT) that is replaced by an asterisk. The map contains carbon utilization pathways of glycolysis (map00010), pentose phosphate pathway (map00030), and citrate cycle (map00020), and six known carbon fixation pathways (map00710 and map00720) as well as some pathways of methane metabolism (map00680). The six carbon fixation pathways are: (1) reductive pentose phosphate cycle (Calvin cycle) in plants and cyanobacteria that perform oxygenic photosynthesis, (2) reductive citrate cycle in photosynthetic green sulfur bacteria and some chemolithoautotrophs, (3) 3-hydroxypropionate bi-cycle in photosynthetic green nonsulfur bacteria, two variants of 4-hydroxybutyrate pathways in Crenarchaeota called (4) hydroxypropionate-hydroxybutyrate cycle and (5) dicarboxylate-hydroxybutyrate cycle, and (6) reductive acetyl-CoA pathway in methanogenic bacteria.

Pentose phosphate pathway (Pentose phosphate cycle) (module M00004, complete in this genome)
Step 1: beta-D-Glucose 6-phosphate => D-Glucono-1,5-lactone 6-phosphate. beta-D-Glucose 6-phosphate + NADP+ <=> D-Glucono-1,5-lactone 6-phosphate + NADPH + H+ (R02736, EC 1.1.1.363, 1.1.1.49). Catalysed by glucose-6-phosphate 1-dehydrogenase: g6pd (103035433), 103036206; hexose-6-phosphate dehydrogenase: h6pd (103045767). Alternatively: beta-D-Glucose 6-phosphate + NAD+ <=> D-Glucono-1,5-lactone 6-phosphate + NADH + H+ (R10907, EC 1.1.1.363). Catalysed by glucose-6-phosphate 1-dehydrogenase: g6pd, 103036206.
Step 2: D-Glucono-1,5-lactone 6-phosphate => 6-Phospho-D-gluconate. D-Glucono-1,5-lactone 6-phosphate + H2O <=> 6-Phospho-D-gluconate (R02035, EC 3.1.1.31). Catalysed by 6-phosphogluconolactonase: pgls (103034263); hexose-6-phosphate dehydrogenase: h6pd.
Step 3: 6-Phospho-D-gluconate => D-Ribulose 5-phosphate. 6-Phospho-D-gluconate + NADP+ <=> D-Ribulose 5-phosphate + CO2 + NADPH + H+ (R01528, EC 1.1.1.44). Catalysed by 6-phosphogluconate dehydrogenase: pgd (103026797). Alternatively: 6-Phospho-D-gluconate + NAD+ <=> D-Ribulose 5-phosphate + CO2 + NADH + H+ (R10221, EC 1.1.1.343). Catalysed by 6-phosphogluconate dehydrogenase: pgd.
Step 4: D-Ribulose 5-phosphate <=> D-Xylulose 5-phosphate (R01529, EC 5.1.3.1). Catalysed by ribulose-phosphate 3-epimerase: rpe (103044314).
Step 5: From the product of step 3: D-Ribulose 5-phosphate <=> D-Ribose 5-phosphate. D-Ribose 5-phosphate <=> D-Ribulose 5-phosphate (R01056, EC 5.3.1.6). Catalysed by ribose 5-phosphate isomerase A: rpia (103042087).
Step 6: D-Ribose 5-phosphate + D-Xylulose 5-phosphate <=> Sedoheptulose 7-phosphate + D-Glyceraldehyde 3-phosphate. Sedoheptulose 7-phosphate + D-Glyceraldehyde 3-phosphate <=> D-Ribose 5-phosphate + D-Xylulose 5-phosphate (R01641, EC 2.2.1.1). Catalysed by transketolase: tkta (103035977), 103045188, tktb (103046877).
Step 7: Sedoheptulose 7-phosphate + D-Glyceraldehyde 3-phosphate <=> D-Erythrose 4-phosphate + D-Fructose 6-phosphate (R08575, EC 2.2.1.2). Catalysed by transaldolase: taldo1 (103029185).
Step 8: D-Erythrose 4-phosphate + D-Xylulose 5-phosphate <=> D-Fructose 6-phosphate + D-Glyceraldehyde 3-phosphate. D-Fructose 6-phosphate + D-Glyceraldehyde 3-phosphate <=> D-Erythrose 4-phosphate + D-Xylulose 5-phosphate (R01067, EC 2.2.1.1). Catalysed by transketolase: tkta, 103045188, tktb.
Step 9: D-Fructose 6-phosphate <=> alpha-D-Glucose 6-phosphate. alpha-D-Glucose 6-phosphate <=> D-Fructose 6-phosphate (R13199, EC 5.3.1.9). Catalysed by glucose-6-phosphate isomerase: gpia (103031298), gpib (103043831).
Step 10: alpha-D-Glucose 6-phosphate <=> beta-D-Glucose 6-phosphate (R02739, EC 5.3.1.9). Catalysed by glucose-6-phosphate isomerase: gpia, gpib.

Glycolysis (Embden-Meyerhof pathway), glucose => pyruvate (module M00001, complete in this genome)
Step 1: alpha-D-Glucose => alpha-D-Glucose 6-phosphate. ATP + alpha-D-Glucose <=> ADP + alpha-D-Glucose 6-phosphate (R01786, EC 2.7.1.1, 2.7.1.2). Catalysed by hexokinase: hk1 (103028521), hk2 (103036666), hkdc1 (103047009); glucokinase: gck (103039737). Alternatively: alpha-D-Glucose + ADP <=> alpha-D-Glucose 6-phosphate + AMP (R09085, EC 2.7.1.147). Catalysed by ADP-dependent glucokinase: adpgk2 (103040241), adpgk (103047422).
Step 2: alpha-D-Glucose 6-phosphate <=> D-Fructose 6-phosphate. Reaction R13199 (gpia, gpib), as in step 9 of module M00004.
Step 3: D-Fructose 6-phosphate => D-Fructose 1,6-bisphosphate. ATP + D-Fructose 6-phosphate <=> ADP + D-Fructose 1,6-bisphosphate (R00756, EC 2.7.1.11). Catalysed by 6-phosphofructokinase 1: pfkpb (103025406), pfkpa (103029986), pfkla (103032887), pfklb (103036959), pfkma (103038352), pfkmb (103047611).
Step 4: D-Fructose 1,6-bisphosphate <=> Glycerone phosphate + D-Glyceraldehyde 3-phosphate (R01068, EC 4.1.2.13). Catalysed by fructose-bisphosphate aldolase, class I: aldoab (103024532), aldoca (103030129), aldob (103034172), aldocb (103040804).
Step 5: Glycerone phosphate <=> D-Glyceraldehyde 3-phosphate. D-Glyceraldehyde 3-phosphate <=> Glycerone phosphate (R01015, EC 5.3.1.1). Catalysed by triosephosphate isomerase (TIM): tpi1a (103040446), tpi1b (103043519).
Step 6: D-Glyceraldehyde 3-phosphate <=> 3-Phospho-D-glyceroyl phosphate. D-Glyceraldehyde 3-phosphate + Orthophosphate + NAD+ <=> 3-Phospho-D-glyceroyl phosphate + NADH + H+ (R01061, EC 1.2.1.12). Catalysed by glyceraldehyde 3-phosphate dehydrogenase (phosphorylating): gapdh (103027606), 103041091.
Step 7: 3-Phospho-D-glyceroyl phosphate <=> 3-Phospho-D-glycerate. ATP + 3-Phospho-D-glycerate <=> ADP + 3-Phospho-D-glyceroyl phosphate (R01512, EC 2.7.2.3). Catalysed by phosphoglycerate kinase: pgk1 (103037587).
Step 8: 3-Phospho-D-glycerate <=> 2-Phospho-D-glycerate. 2-Phospho-D-glycerate <=> 3-Phospho-D-glycerate (R01518, EC 5.4.2.11). Catalysed by 2,3-bisphosphoglycerate-dependent phosphoglycerate mutase: pgam2 (103021706), pgam1b (103022670), pgam1a (103038634).
Step 9: 2-Phospho-D-glycerate <=> Phosphoenolpyruvate. 2-Phospho-D-glycerate <=> Phosphoenolpyruvate + H2O (R00658, EC 4.2.1.11). Catalysed by enolase 1/2/3: eno1b (103034932), eno1a (103038459), eno3 (103039130), eno2 (103040142), 103046207; enolase 4: eno4 (103038130).
Step 10: Phosphoenolpyruvate => Pyruvate. ATP + Pyruvate <=> ADP + Phosphoenolpyruvate (R00200, EC 2.7.1.40). Catalysed by pyruvate kinase: pklr (103027242), pkma (103044212), pkmb (103047790).

Citrate cycle (TCA cycle, Krebs cycle) (module M00009, complete in this genome)
Step 1: Acetyl-CoA + Oxaloacetate <=> Citrate. Citrate + CoA <=> Acetyl-CoA + H2O + Oxaloacetate (R00351, EC 2.3.3.1). Catalysed by citrate synthase: cs (103046800).
Step 2: Citrate => Isocitrate. Citrate <=> cis-Aconitate + H2O (R01325, EC 4.2.1.3). Catalysed by aconitate hydratase: aco2 (103029821), 103031515, aco1 (103040882). Then: Isocitrate <=> cis-Aconitate + H2O (R01900, EC 4.2.1.3). Catalysed by aconitate hydratase: aco2, 103031515, aco1. Alternatively: Citrate <=> Isocitrate (R01324, EC 4.2.1.3). Catalysed by aconitate hydratase: aco2, 103031515, aco1.
Step 3: Isocitrate => 2-Oxoglutarate. Isocitrate + NADP+ <=> Oxalosuccinate + NADPH + H+ (R01899, EC 1.1.1.42). Catalysed by isocitrate dehydrogenase: idh1 (103035389), idh2 (103037962). Then: Oxalosuccinate <=> 2-Oxoglutarate + CO2 (R00268, EC 1.1.1.42). Catalysed by isocitrate dehydrogenase: idh1, idh2. Alternatively: Isocitrate + NADP+ <=> 2-Oxoglutarate + CO2 + NADPH + H+ (R00267, EC 1.1.1.42). Catalysed by isocitrate dehydrogenase: idh1, idh2. Alternatively: Isocitrate + NAD+ <=> 2-Oxoglutarate + CO2 + NADH + H+ (R00709, EC 1.1.1.41). Catalysed by isocitrate dehydrogenase (NAD+): idh3b (103022909), idh3g (103033368), idh3a (103040116), 103045952.
Step 4: 2-Oxoglutarate + Enzyme N6-(lipoyl)lysine => [Dihydrolipoyllysine-residue succinyltransferase] S-succinyldihydrolipoyllysine. 2-Oxoglutarate + Thiamin diphosphate <=> 3-Carboxy-1-hydroxypropyl-ThPP + CO2 (R00621, EC 1.2.4.2). Catalysed by 2-oxoglutarate dehydrogenase E1 component: ogdha (103029395), ogdhb (103040949), ogdhl (103043721). Then: 3-Carboxy-1-hydroxypropyl-ThPP + Enzyme N6-(lipoyl)lysine <=> [Dihydrolipoyllysine-residue succinyltransferase] S-succinyldihydrolipoyllysine + Thiamin diphosphate (R03316, EC 1.2.4.2). Catalysed by 2-oxoglutarate dehydrogenase E1 component: ogdha, ogdhb, ogdhl. Alternatively: 2-Oxoglutarate + Enzyme N6-(lipoyl)lysine <=> [Dihydrolipoyllysine-residue succinyltransferase] S-succinyldihydrolipoyllysine + CO2 (R01700, EC 1.2.4.2). Catalysed by 2-oxoglutarate dehydrogenase E1 component: ogdha, ogdhb, ogdhl.
Step 5: [Dihydrolipoyllysine-residue succinyltransferase] S-succinyldihydrolipoyllysine => Succinyl-CoA + Enzyme N6-(dihydrolipoyl)lysine. Succinyl-CoA + Enzyme N6-(dihydrolipoyl)lysine <=> CoA + [Dihydrolipoyllysine-residue succinyltransferase] S-succinyldihydrolipoyllysine (R02570, EC 2.3.1.61). Catalysed by 2-oxoglutarate dehydrogenase E2 component (dihydrolipoamide succinyltransferase): dlst (103029866).
Step 6: Enzyme N6-(dihydrolipoyl)lysine => Enzyme N6-(lipoyl)lysine. Enzyme N6-(dihydrolipoyl)lysine + NAD+ <=> Enzyme N6-(lipoyl)lysine + NADH + H+ (R07618, EC 1.8.1.4). Catalysed by dihydrolipoyl dehydrogenase: dldh (103031703).
Step 7: Succinyl-CoA <=> Succinate. GTP + Succinate + CoA <=> GDP + Orthophosphate + Succinyl-CoA (R00432, EC 6.2.1.4). Catalysed by succinyl-CoA synthetase alpha subunit: suclg1 (103047322); succinyl-CoA synthetase beta subunit: suclg2 (103022196), sucla2 (103047795). Alternatively: ITP + Succinate + CoA <=> IDP + Orthophosphate + Succinyl-CoA (R00727, EC 6.2.1.4). Catalysed by succinyl-CoA synthetase alpha subunit: suclg1; succinyl-CoA synthetase beta subunit: suclg2, sucla2.
Step 8: Succinate <=> Fumarate. Quinone + Succinate <=> Hydroquinone + Fumarate (R02164, EC 1.3.5.1). Catalysed by succinate dehydrogenase (ubiquinone) flavoprotein subunit: sdha (103022581); succinate dehydrogenase (ubiquinone) iron-sulfur subunit: sdhb (103031341); succinate dehydrogenase (ubiquinone) cytochrome b560 subunit: sdhc (103032928); succinate dehydrogenase (ubiquinone) membrane anchor subunit: sdhdb (103030352).
Step 9: Fumarate <=> (S)-Malate. (S)-Malate <=> Fumarate + H2O (R01082, EC 4.2.1.2). Catalysed by fumarate hydratase, class II: fh (111189384).
Step 10: (S)-Malate <=> Oxaloacetate. (S)-Malate + NAD+ <=> Oxaloacetate + NADH + H+ (R00342, EC 1.1.1.37). Catalysed by malate dehydrogenase: mdh1ab (103033607), mdh1aa (103036835); malate dehydrogenase: mdh2 (103036822).

Glycine cleavage system (module M00621, complete in this genome)
Step 1: Glycine + Lipoylprotein <=> [Protein]-S8-aminomethyldihydrolipoyllysine + CO2 (R03425, EC 1.4.4.2). Catalysed by glycine cleavage system P protein (glycine dehydrogenase): gldc (103032063).
Step 2: [Protein]-S8-aminomethyldihydrolipoyllysine + Tetrahydrofolate <=> Dihydrolipoylprotein + 5,10-Methylenetetrahydrofolate + Ammonia (R04125, EC 2.1.2.10). Catalysed by glycine cleavage system T protein (aminomethyltransferase): amt (103022813).
Step 3: Dihydrolipoylprotein => Lipoylprotein. Dihydrolipoylprotein + NAD+ <=> Lipoylprotein + NADH + H+ (R03815, EC 1.8.1.4). Catalysed by dihydrolipoyl dehydrogenase: dldh.
Step 4: From the substrate of step 2: Glycine + Tetrahydrofolate => Ammonia + 5,10-Methylenetetrahydrofolate. Glycine + Tetrahydrofolate + NAD+ <=> 5,10-Methylenetetrahydrofolate + Ammonia + CO2 + NADH + H+ (R01221, EC 1.4.1.27). Catalysed by glycine cleavage system P protein (glycine dehydrogenase): gldc; dihydrolipoyl dehydrogenase: dldh; glycine cleavage system T protein (aminomethyltransferase): amt; glycine cleavage system H protein: gcsha (103039075), gcshb (103043137).

Serine biosynthesis, glycerate-3P => serine (module M00020, complete in this genome)
Step 1: 3-Phospho-D-glycerate => 3-Phosphonooxypyruvate. 3-Phospho-D-glycerate + NAD+ <=> 3-Phosphonooxypyruvate + NADH + H+ (R01513, EC 1.1.1.95). Catalysed by D-3-phosphoglycerate dehydrogenase / 2-oxoglutarate reductase: phgdh (103042539).
Step 2: 3-Phosphonooxypyruvate => O-Phospho-L-serine. O-Phospho-L-serine + 2-Oxoglutarate <=> 3-Phosphonooxypyruvate + L-Glutamate (R04173, EC 2.6.1.52). Catalysed by phosphoserine aminotransferase: psat1 (103024605).
Step 3: O-Phospho-L-serine => L-Serine. O-Phospho-L-serine + H2O <=> L-Serine + Orthophosphate (R00582, EC 3.1.3.3). Catalysed by phosphoserine phosphatase: psph (103041176).

Propanoyl-CoA metabolism, propanoyl-CoA => succinyl-CoA (module M00741, complete in this genome)
Step 1: Propanoyl-CoA => (S)-Methylmalonyl-CoA. ATP + Propanoyl-CoA + HCO3- <=> ADP + Orthophosphate + (S)-Methylmalonyl-CoA (R01859, EC 6.4.1.3). Catalysed by propionyl-CoA carboxylase alpha subunit: pcca (103033172); propionyl-CoA carboxylase beta subunit: pccb (103029063).
Step 2: (S)-Methylmalonyl-CoA => (R)-Methylmalonyl-CoA. (R)-Methylmalonyl-CoA <=> (S)-Methylmalonyl-CoA (R02765, EC 5.1.99.1). Catalysed by methylmalonyl-CoA/ethylmalonyl-CoA epimerase: mcee (103042912).
Step 3: (R)-Methylmalonyl-CoA <=> Succinyl-CoA (R00833, EC 5.4.99.2). Catalysed by methylmalonyl-CoA mutase: mmut (103027932).

Reductive pentose phosphate cycle (Calvin cycle) (module M00165, partly present)
Step 1: CO2 + D-Ribulose 1,5-bisphosphate => 3-Phospho-D-glycerate. Reaction R00024. No gene is listed for this step.
Step 2: 3-Phospho-D-glycerate <=> 3-Phospho-D-glyceroyl phosphate. Reaction R01512 (pgk1), as in step 7 of module M00001.
Step 3: 3-Phospho-D-glyceroyl phosphate <=> D-Glyceraldehyde 3-phosphate. Reaction R01061 (gapdh, 103041091), as in step 6 of module M00001.
Step 4: D-Glyceraldehyde 3-phosphate <=> Glycerone phosphate. Reaction R01015 (tpi1a, tpi1b), as in step 5 of module M00001.
Step 5: D-Glyceraldehyde 3-phosphate + Glycerone phosphate <=> D-Fructose 1,6-bisphosphate. Reaction R01068 (aldoab, aldoca, aldob, aldocb), as in step 4 of module M00001.
Step 6: D-Fructose 1,6-bisphosphate => D-Fructose 6-phosphate. D-Fructose 1,6-bisphosphate + H2O <=> D-Fructose 6-phosphate + Orthophosphate (R00762, EC 3.1.3.11). Catalysed by fructose-1,6-bisphosphatase I: fbp1b (103029226), fbp2 (103033247), fbp1a (103033769).
Step 7: D-Fructose 6-phosphate + D-Glyceraldehyde 3-phosphate <=> D-Erythrose 4-phosphate + D-Xylulose 5-phosphate. Reaction R01067 (tkta, 103045188, tktb), as in step 8 of module M00004.
Step 8: D-Erythrose 4-phosphate + Glycerone phosphate => Sedoheptulose 1,7-bisphosphate. Sedoheptulose 1,7-bisphosphate <=> Glycerone phosphate + D-Erythrose 4-phosphate (R01829, EC 4.1.2.13). Catalysed by fructose-bisphosphate aldolase, class I: aldoab, aldoca, aldob, aldocb.
Step 9: From the product of step 7: D-Erythrose 4-phosphate + D-Fructose 6-phosphate <=> Sedoheptulose 7-phosphate + D-Glyceraldehyde 3-phosphate. Reaction R08575 (taldo1), as in step 7 of module M00004.
Step 10: From the product of step 8: Sedoheptulose 1,7-bisphosphate => Sedoheptulose 7-phosphate. Reaction R01845. No gene is listed for this step.
Step 11: Sedoheptulose 7-phosphate + D-Glyceraldehyde 3-phosphate <=> D-Ribose 5-phosphate + D-Xylulose 5-phosphate. Reaction R01641 (tkta, 103045188, tktb), as in step 6 of module M00004.
Step 12: D-Ribose 5-phosphate <=> D-Ribulose 5-phosphate. Reaction R01056 (rpia), as in step 5 of module M00004.
Step 13: From the product of step 11: D-Xylulose 5-phosphate <=> D-Ribulose 5-phosphate. Reaction R01529 (rpe), as in step 4 of module M00004.
Step 14: D-Ribulose 5-phosphate => D-Ribulose 1,5-bisphosphate. Reaction R01523. No gene is listed for this step.

Photorespiration (module M00532, partly present)
Step 1: D-Ribulose 1,5-bisphosphate => 2-Phosphoglycolate + 3-Phospho-D-glycerate. Reaction R03140. No gene is listed for this step.
Step 2: 2-Phosphoglycolate => Glycolate. 2-Phosphoglycolate + H2O <=> Glycolate + Orthophosphate (R01334, EC 3.1.3.18). Catalysed by phosphoglycolate phosphatase: pgp (125781265).
Step 3: Glycolate + Oxygen <=> Glyoxylate + Hydrogen peroxide (R00475, EC 1.1.3.15). Catalysed by (S)-2-hydroxy-acid oxidase: hao2 (103028679), hao1 (103034843).
Step 4: Hydrogen peroxide => Oxygen. 2 Hydrogen peroxide <=> Oxygen + 2 H2O (R00009, EC 1.11.1.6). Catalysed by catalase: cat (103032916).
Step 5: From the product of step 3: Glyoxylate + L-Glutamate => 2-Oxoglutarate + Glycine. Glycine + 2-Oxoglutarate <=> Glyoxylate + L-Glutamate (R00372, EC 2.6.1.44). Catalysed by alanine-glyoxylate transaminase / (R)-3-amino-2-methylpropionate-pyruvate transaminase: agxt2 (103047265); alanine-glyoxylate transaminase / serine-glyoxylate transaminase / serine-pyruvate transaminase: agxta (103022584), agxtb (103036651).
Alternative to step 5: Glyoxylate => Glycine. L-Alanine + Glyoxylate <=> Pyruvate + Glycine (R00369, EC 2.6.1.44). Catalysed by alanine-glyoxylate transaminase / (R)-3-amino-2-methylpropionate-pyruvate transaminase: agxt2; alanine-glyoxylate transaminase / serine-glyoxylate transaminase / serine-pyruvate transaminase: agxta, agxtb.
Step 6: Glycine => L-Serine. 5,10-Methylenetetrahydrofolate + Glycine + H2O <=> Tetrahydrofolate + L-Serine (R00945, EC 2.1.2.1). Catalysed by glycine hydroxymethyltransferase: shmt1 (103034360), shmt2 (103047201).
Step 7: L-Serine + Glyoxylate <=> Hydroxypyruvate + Glycine (R00588, EC 2.6.1.45). Catalysed by alanine-glyoxylate transaminase / serine-glyoxylate transaminase / serine-pyruvate transaminase: agxta, agxtb.
Step 8: Hydroxypyruvate => D-Glycerate. Reaction R01388 or R01392. No gene is listed for this step.
Step 9: D-Glycerate => 3-Phospho-D-glycerate. Reaction R01514. No gene is listed for this step.
Step 10: From the product of step 7: Glycine => Ammonia. Reaction R01221 (gldc, dldh, amt, gcsha, gcshb), as in step 4 of module M00621.

Malonate semialdehyde pathway, propanoyl-CoA => acetyl-CoA (module M00013, partly present)
Step 1: Propanoyl-CoA => Propenoyl-CoA. Electron-transferring flavoprotein + Propanoyl-CoA <=> Reduced electron-transferring flavoprotein + Propenoyl-CoA (R04432, EC 1.3.8.1). Catalysed by butyryl-CoA dehydrogenase: acads (111190888). Alternatively: Propanoyl-CoA + Oxygen <=> Propenoyl-CoA + Hydrogen peroxide (R12356, EC 1.3.3.6). Catalysed by acyl-CoA oxidase: acox1 (103030473), acox3 (103033929).
Step 2: Propenoyl-CoA => 3-Hydroxypropionyl-CoA. 3-Hydroxypropionyl-CoA <=> Propenoyl-CoA + H2O (R03045, EC 4.2.1.17). Catalysed by enoyl-CoA hydratase: echs1 (103039905).
Step 3: 3-Hydroxypropionyl-CoA => 3-Hydroxypropanoate. 3-Hydroxypropanoate + CoA <=> 3-Hydroxypropionyl-CoA + H2O (R03158, EC 3.1.2.4). Catalysed by 3-hydroxyisobutyryl-CoA hydrolase: hibch (103032275).
Step 4: 3-Hydroxypropanoate => 3-Oxopropanoate. Reaction R01608. No gene is listed for this step.
Step 5: 3-Oxopropanoate => Acetyl-CoA. 3-Oxopropanoate + CoA + NAD+ <=> Acetyl-CoA + CO2 + NADH + H+ (R00705, EC 1.2.1.18, 1.2.1.27). Catalysed by malonate-semialdehyde dehydrogenase (acetylating) / methylmalonate-semialdehyde dehydrogenase: aldh6a1 (125781077). Alternatively: 3-Oxopropanoate + CoA + NADP+ <=> Acetyl-CoA + CO2 + NADPH + H+ (R00706, EC 1.2.1.18). Catalysed by malonate-semialdehyde dehydrogenase (acetylating) / methylmalonate-semialdehyde dehydrogenase: aldh6a1.

C4-dicarboxylic acid cycle, NAD - malic enzyme type (module M00171, partly present)
Step 1: Phosphoenolpyruvate => Oxaloacetate. Reaction R00345. No gene is listed for this step.
Step 2: Oxaloacetate <=> L-Aspartate. L-Aspartate + 2-Oxoglutarate <=> Oxaloacetate + L-Glutamate (R00355, EC 2.6.1.1). Catalysed by aspartate aminotransferase, cytoplasmic: got1 (103034654), got1l1 (103047857); aspartate aminotransferase, mitochondrial: got2a (103034182).
Step 3: L-Aspartate <=> Oxaloacetate. Reaction R00355 (got1, got1l1, got2a), as in step 2 of module M00171.
Step 4: Oxaloacetate <=> (S)-Malate. Reaction R00342 (mdh1ab, mdh1aa, mdh2), as in step 10 of module M00009.
Step 5: (S)-Malate <=> Pyruvate. (S)-Malate + NAD+ <=> Pyruvate + CO2 + NADH + H+ (R00214, EC 1.1.1.38). Catalysed by malate dehydrogenase (oxaloacetate-decarboxylating): me2 (111190984).
Step 6: Pyruvate <=> L-Alanine. L-Alanine + 2-Oxoglutarate <=> Pyruvate + L-Glutamate (R00258, EC 2.6.1.2). Catalysed by alanine transaminase: gptl (103037005), si:ch211-217a12.1 (103041725), gpt2 (103044245), 103047721, gpt (111194474).
Step 7: L-Alanine <=> Pyruvate. Reaction R00258 (gptl, si:ch211-217a12.1, gpt2, 103047721, gpt), as in step 6 of module M00171.
Step 8: Pyruvate => Phosphoenolpyruvate. Reaction R00206. No gene is listed for this step.

Further reactions
Crotonoyl-CoA <=> (S)-3-Hydroxybutanoyl-CoA. (S)-3-Hydroxybutanoyl-CoA <=> Crotonoyl-CoA + H2O (R03026, EC 4.2.1.17). Catalysed by enoyl-CoA hydratase: echs1.
Acetoacetyl-CoA <=> Acetyl-CoA. 2 Acetyl-CoA <=> CoA + Acetoacetyl-CoA (R00238, EC 2.3.1.9). Catalysed by acetyl-CoA C-acetyltransferase: acat2 (103038320), acat1 (103040735).
(2S)-Ethylmalonyl-CoA <=> (2R)-Ethylmalonyl-CoA (R09979, EC 5.1.99.1). Catalysed by methylmalonyl-CoA/ethylmalonyl-CoA epimerase: mcee.
Pyruvate => Oxaloacetate. ATP + Pyruvate + HCO3- <=> ADP + Orthophosphate + Oxaloacetate (R00344, EC 6.4.1.1). Catalysed by pyruvate carboxylase: pcxa (103022961), pcxb (103039377).
D-Glycerate => 2-Phospho-D-glycerate. D-Glycerate + ATP <=> 2-Phospho-D-glycerate + ADP (R08572, EC 2.7.1.165). Catalysed by glycerate 2-kinase: glyctk (103036018).
Acetate => Acetyl-CoA. ATP + Acetate + CoA <=> AMP + Diphosphate + Acetyl-CoA (R00235, EC 6.2.1.1). Catalysed by acetyl-CoA synthetase: acss1 (103025796), acss2 (103041660), acss2l (107197877).
Glycerone => Glycerone phosphate. ATP + Glycerone <=> ADP + Glycerone phosphate (R01011, EC 2.7.1.29). Catalysed by triose/dihydroxyacetone kinase / FAD-AMP lyase (cyclizing): tkfc (103037716).
(S)-Malate <=> Pyruvate + CO2. (S)-Malate + NADP+ <=> Pyruvate + CO2 + NADPH + H+ (R00216, EC 1.1.1.40). Catalysed by malate dehydrogenase (oxaloacetate-decarboxylating)(NADP+): me3 (103029083), me1 (103030051).
D-Ribose 5-phosphate <=> 5-Phospho-alpha-D-ribose 1-diphosphate. ATP + D-Ribose 5-phosphate <=> AMP + 5-Phospho-alpha-D-ribose 1-diphosphate (R01049, EC 2.7.6.1). Catalysed by ribose-phosphate pyrophosphokinase: prps1a (103031347), 103031769, prps1b (103045742).
2-Oxoglutarate <=> L-Glutamate. L-Glutamate + NADP+ + H2O <=> 2-Oxoglutarate + Ammonia + NADPH + H+ (R00248, EC 1.4.1.3). Catalysed by glutamate dehydrogenase (NAD(P)+): glud1b (103025665), glud1a (103026661).
Pyruvate => Acetyl-CoA. Pyruvate + CoA + NAD+ <=> Acetyl-CoA + CO2 + NADH + H+ (R00209, EC 1.2.1.104). Catalysed by pyruvate dehydrogenase E1 component subunit alpha: pdha1b (103021405), pdha1a (103026590); pyruvate dehydrogenase E1 component subunit beta: pdhb (103045256); dihydrolipoyl dehydrogenase: dldh; pyruvate dehydrogenase E2 component (dihydrolipoyllysine-residue acetyltransferase): dlat (103028145).
Butanoyl-CoA => Crotonoyl-CoA. Butanoyl-CoA + FAD <=> FADH2 + Crotonoyl-CoA (R01175, EC 1.3.3.6, 1.3.8.1). Catalysed by acyl-CoA oxidase: acox1, acox3; butyryl-CoA dehydrogenase: acads.
2-Oxoglutarate => Succinyl-CoA. 2-Oxoglutarate + CoA + NAD+ <=> Succinyl-CoA + CO2 + NADH + H+ (R08549, EC 1.2.1.105). Catalysed by 2-oxoglutarate dehydrogenase E1 component: ogdha, ogdhb, ogdhl; dihydrolipoyl dehydrogenase: dldh; 2-oxoglutarate dehydrogenase E2 component (dihydrolipoamide succinyltransferase): dlst.
alpha-D-Glucose 6-phosphate <=> beta-D-Fructose 6-phosphate (R02740, EC 5.3.1.9). Catalysed by glucose-6-phosphate isomerase: gpia, gpib.
L-Serine => Ammonia + Pyruvate. L-Serine <=> Pyruvate + Ammonia (R00220, EC 4.3.1.17, 4.3.1.19). Catalysed by threonine dehydratase: 103045242; L-serine/L-threonine ammonia-lyase: sdsl (103039254).
Ammonia => Carbamoyl phosphate. 2 ATP + Ammonia + CO2 + H2O <=> 2 ADP + Orthophosphate + Carbamoyl phosphate (R00149, EC 6.3.4.16). Catalysed by carbamoyl-phosphate synthase (ammonia): cps1 (103026142).
Formaldehyde => Formate. S-Formylglutathione + H2O <=> Formate + Glutathione (R00527, EC 3.1.2.12). Catalysed by S-formylglutathione hydrolase: esd (103044076), 125798674.
Formaldehyde => Formate. S-(Hydroxymethyl)glutathione + NAD+ <=> S-Formylglutathione + NADH + H+ (R06983, EC 1.1.1.284). Catalysed by S-(hydroxymethyl)glutathione dehydrogenase / alcohol dehydrogenase: 103044566.
D-Glucono-1,5-lactone => D-Gluconic acid. D-Glucono-1,5-lactone + H2O <=> D-Gluconic acid (R01519, EC 3.1.1.17). Catalysed by gluconolactonase: rgn (103028139).

Modules complete in this genome
Serine biosynthesis, glycerate-3P => serine (M00020)
Citrate cycle, first carbon oxidation, oxaloacetate => 2-oxoglutarate (M00010)
Citrate cycle, second carbon oxidation, 2-oxoglutarate => oxaloacetate (M00011)
Glycolysis, core module involving three-carbon compounds (M00002)
Pentose phosphate pathway (Pentose phosphate cycle) (M00004)
PRPP biosynthesis, ribose-5P => PRPP (M00005)
Pentose phosphate pathway, oxidative phase, glucose-6P => ribulose-5P (M00006)
Glycolysis (Embden-Meyerhof pathway), glucose => pyruvate (M00001)
Pentose phosphate pathway, non-oxidative phase, fructose-6P => ribose-5P (M00007)
Citrate cycle (TCA cycle, Krebs cycle) (M00009)
Propanoyl-CoA metabolism, propanoyl-CoA => succinyl-CoA (M00741)
Glycine cleavage system (M00621)
Pyruvate oxidation, pyruvate => acetyl-CoA (M00307)
